One subsystem of Lactobacillus gasseri strain AL5 (Tjmoutinho/Lactobacillus), a genome-scale metabolic model of Lactobacillus gasseri: 9 reactions and 10 genes.
The model file names no subsystems; reactions are grouped by the subsystem or pathway that their identifiers have in BiGG, VMH, KEGG or MetaCyc, so a group may be only a fragment of its pathway.

1. Succinate-semialdehyde:NADP+ oxidoreductase, EC 1.2.1.16, 1.2.1.79
   H2O + NADP + 4-Oxobutanoate -> NADPH + Succinate + 2 H+  (cytosol)
   Genes: 1596__SBML_DOT2SBML_DOT__peg_._1867

2. N-Acetyl-L-aspartate amidohydrolase, EC 3.5.1.15
   H2O + N-Acetyl-L-aspartate <-> Acetate + L-Aspartate  (cytosol)
   Genes: 1596__SBML_DOT2SBML_DOT__peg_._1016 or 1596__SBML_DOT2SBML_DOT__peg_._115 or 1596__SBML_DOT2SBML_DOT__peg_._1968

3. L-aspartate:L-glutamine amido-ligase (AMP-forming), EC 6.3.5.4
   H2O + ATP + L-Aspartate + L-Glutamine -> PPi + AMP + L-Glutamate + 2 H+ + L-Asparagine  (cytosol)
   Genes: 1596__SBML_DOT2SBML_DOT__peg_._257

4. L-Glutamate:ammonia ligase (ADP-forming), EC 6.3.1.2
   ATP + NH3 + L-Glutamate -> ADP + Phosphate + L-Glutamine + H+  (cytosol)
   Genes: 1596__SBML_DOT2SBML_DOT__peg_._1544

5. L-Glutamine amidohydrolase, EC 3.5.1.2, 3.5.1.38, 6.3.5.4
   H2O + L-Glutamine -> NH3 + L-Glutamate  (cytosol)
   Genes: 1596__SBML_DOT2SBML_DOT__peg_._632

6. L-Aspartate:2-oxoglutarate aminotransferase, EC 2.6.1.1
   2-Oxoglutarate + L-Aspartate <-> L-Glutamate + Oxaloacetate  (cytosol)
   Genes: 1596__SBML_DOT2SBML_DOT__peg_._1426

7. L-Aspartate:ammonia ligase (AMP-forming), EC 6.3.1.1, 6.3.5.4
   ATP + NH3 + L-Aspartate -> PPi + AMP + 2 H+ + L-Asparagine  (cytosol)
   Genes: 1596__SBML_DOT2SBML_DOT__peg_._1845

8. Succinate-semialdehyde:NAD+ oxidoreductase, EC 1.2.1.16, 1.2.1.24
   H2O + NAD + 4-Oxobutanoate -> NADH + Succinate + 2 H+  (cytosol)
   Genes: 1596__SBML_DOT2SBML_DOT__peg_._1867

9. Carbon-dioxide:ammonia ligase (ADP-forming,carbamate-phosphorylating), EC 6.3.4.16, 6.3.4.16-
   H2O + 2 ATP + CO2 + NH3 <-> 2 ADP + Phosphate + 3 H+ + Carbamoylphosphate  (cytosol)
   Genes: 1596__SBML_DOT2SBML_DOT__peg_._350

Genes: 1596__SBML_DOT2SBML_DOT__peg_._1867, 1596__SBML_DOT2SBML_DOT__peg_._257, 1596__SBML_DOT2SBML_DOT__peg_._1016, 1596__SBML_DOT2SBML_DOT__peg_._115, 1596__SBML_DOT2SBML_DOT__peg_._1968, 1596__SBML_DOT2SBML_DOT__peg_._1845, 1596__SBML_DOT2SBML_DOT__peg_._1544, 1596__SBML_DOT2SBML_DOT__peg_._350, 1596__SBML_DOT2SBML_DOT__peg_._632, 1596__SBML_DOT2SBML_DOT__peg_._1426

Subsystem: Alanine, aspartate and glutamate metabolism